# Metabolic pathways - Variovorax sp. PAMC 28711 (part 1 of 7)
KEGG pathway vaa01100
Organism: Variovorax sp. PAMC 28711 (Prokaryotes > Bacteria > Betaproteobacteria > Variovorax)
The steps and any description are KEGG's general ones. This genome's genes are matched to them by orthology.
Class: Pathway map

Fatty acid biosynthesis, elongation (module M00083, complete in this genome):
Step 1: Acetyl-[acyl-carrier protein] + Malonyl-[acyl-carrier protein] <=> Acetoacetyl-[acp]. Acetyl-[acyl-carrier protein] + Malonyl-[acyl-carrier protein] <=> Acetoacetyl-[acp] + CO2 + Acyl-carrier protein (R04355, EC 2.3.1.179, 2.3.1.41). Catalysed by 3-oxoacyl-[acyl-carrier-protein] synthase I: AX767_09355; 3-oxoacyl-[acyl-carrier-protein] synthase II: AX767_10330, AX767_15085, AX767_19245.
Step 2: Acetoacetyl-[acp] <=> (3R)-3-Hydroxybutanoyl-[acyl-carrier protein]. (3R)-3-Hydroxybutanoyl-[acyl-carrier protein] + NADP+ <=> Acetoacetyl-[acp] + NADPH + H+ (R04533, EC 1.1.1.100). Catalysed by 3-oxoacyl-[acyl-carrier protein] reductase: AX767_09240, AX767_10300, AX767_14510, fabG (AX767_15075), fabG (AX767_19240), fabG (AX767_20795).
Step 3: (3R)-3-Hydroxybutanoyl-[acyl-carrier protein] <=> But-2-enoyl-[acyl-carrier protein]. (3R)-3-Hydroxybutanoyl-[acyl-carrier protein] <=> But-2-enoyl-[acyl-carrier protein] + H2O (R04428, EC 4.2.1.59). Catalysed by 3-hydroxyacyl-[acyl-carrier-protein] dehydratase: AX767_18870.
Step 4: But-2-enoyl-[acyl-carrier protein] <=> Butyryl-[acp]. Butyryl-[acp] + NAD+ <=> But-2-enoyl-[acyl-carrier protein] + NADH + H+ (R04429, EC 1.3.1.9). Catalysed by enoyl-[acyl-carrier protein] reductase I: AX767_19480. Alternatively: Butyryl-[acp] + NADP+ <=> But-2-enoyl-[acyl-carrier protein] + NADPH + H+ (R04430, EC 1.3.1.10). Catalysed by enoyl-[acyl-carrier protein] reductase I: AX767_19480.
Step 5: Butyryl-[acp] + Malonyl-[acyl-carrier protein] <=> 3-Oxohexanoyl-[acp]. Butyryl-[acp] + Malonyl-[acyl-carrier protein] <=> 3-Oxohexanoyl-[acp] + CO2 + Acyl-carrier protein (R04952, EC 2.3.1.179, 2.3.1.41). Catalysed by 3-oxoacyl-[acyl-carrier-protein] synthase I: AX767_09355; 3-oxoacyl-[acyl-carrier-protein] synthase II: AX767_10330, AX767_15085, AX767_19245.
Step 6: 3-Oxohexanoyl-[acp] <=> (3R)-3-Hydroxyhexanoyl-[acyl-carrier protein]. (3R)-3-Hydroxyhexanoyl-[acyl-carrier protein] + NADP+ <=> 3-Oxohexanoyl-[acp] + NADPH + H+ (R04953, EC 1.1.1.100). Catalysed by 3-oxoacyl-[acyl-carrier protein] reductase: AX767_09240, AX767_10300, AX767_14510, fabG.
Step 7: (3R)-3-Hydroxyhexanoyl-[acyl-carrier protein] <=> trans-Hex-2-enoyl-[acp]. (3R)-3-Hydroxyhexanoyl-[acyl-carrier protein] <=> trans-Hex-2-enoyl-[acp] + H2O (R04954, EC 4.2.1.59). Catalysed by 3-hydroxyacyl-[acyl-carrier-protein] dehydratase: AX767_18870.
Step 8: trans-Hex-2-enoyl-[acp] <=> Hexanoyl-[acp]. Hexanoyl-[acp] + NAD+ <=> trans-Hex-2-enoyl-[acp] + NADH + H+ (R04955, EC 1.3.1.9). Catalysed by enoyl-[acyl-carrier protein] reductase I: AX767_19480. Alternatively: Hexanoyl-[acp] + NADP+ <=> trans-Hex-2-enoyl-[acp] + NADPH + H+ (R04956, EC 1.3.1.10). Catalysed by enoyl-[acyl-carrier protein] reductase I: AX767_19480.
Step 9: Hexanoyl-[acp] + Malonyl-[acyl-carrier protein] <=> 3-Oxooctanoyl-[acp]. Hexanoyl-[acp] + Malonyl-[acyl-carrier protein] <=> 3-Oxooctanoyl-[acp] + CO2 + Acyl-carrier protein (R04957, EC 2.3.1.179, 2.3.1.41). Catalysed by 3-oxoacyl-[acyl-carrier-protein] synthase I: AX767_09355; 3-oxoacyl-[acyl-carrier-protein] synthase II: AX767_10330, AX767_15085, AX767_19245.
Step 10: 3-Oxooctanoyl-[acp] <=> (3R)-3-Hydroxyoctanoyl-[acyl-carrier protein]. (3R)-3-Hydroxyoctanoyl-[acyl-carrier protein] + NADP+ <=> 3-Oxooctanoyl-[acp] + NADPH + H+ (R04536, EC 1.1.1.100). Catalysed by 3-oxoacyl-[acyl-carrier protein] reductase: AX767_09240, AX767_10300, AX767_14510, fabG.
Step 11: (3R)-3-Hydroxyoctanoyl-[acyl-carrier protein] <=> trans-Oct-2-enoyl-[acp]. (3R)-3-Hydroxyoctanoyl-[acyl-carrier protein] <=> trans-Oct-2-enoyl-[acp] + H2O (R04537, EC 4.2.1.59). Catalysed by 3-hydroxyacyl-[acyl-carrier-protein] dehydratase: AX767_18870.
Step 12: trans-Oct-2-enoyl-[acp] <=> Octanoyl-[acp]. Octanoyl-[acp] + NAD+ <=> trans-Oct-2-enoyl-[acp] + NADH + H+ (R04958, EC 1.3.1.9). Catalysed by enoyl-[acyl-carrier protein] reductase I: AX767_19480. Alternatively: Octanoyl-[acp] + NADP+ <=> trans-Oct-2-enoyl-[acp] + NADPH + H+ (R04959, EC 1.3.1.10). Catalysed by enoyl-[acyl-carrier protein] reductase I: AX767_19480.
Step 13: Octanoyl-[acp] + Malonyl-[acyl-carrier protein] <=> 3-Oxodecanoyl-[acp]. Octanoyl-[acp] + Malonyl-[acyl-carrier protein] <=> 3-Oxodecanoyl-[acp] + CO2 + Acyl-carrier protein (R04960, EC 2.3.1.179, 2.3.1.41). Catalysed by 3-oxoacyl-[acyl-carrier-protein] synthase I: AX767_09355; 3-oxoacyl-[acyl-carrier-protein] synthase II: AX767_10330, AX767_15085, AX767_19245.
Step 14: 3-Oxodecanoyl-[acp] <=> (3R)-3-Hydroxydecanoyl-[acyl-carrier protein]. (3R)-3-Hydroxydecanoyl-[acyl-carrier protein] + NADP+ <=> 3-Oxodecanoyl-[acp] + NADPH (R04534, EC 1.1.1.100). Catalysed by 3-oxoacyl-[acyl-carrier protein] reductase: AX767_09240, AX767_10300, AX767_14510, fabG.
Step 15: (3R)-3-Hydroxydecanoyl-[acyl-carrier protein] <=> trans-Dec-2-enoyl-[acp]. (3R)-3-Hydroxydecanoyl-[acyl-carrier protein] <=> trans-Dec-2-enoyl-[acp] + H2O (R04535, EC 4.2.1.59). Catalysed by 3-hydroxyacyl-[acyl-carrier-protein] dehydratase: AX767_18870.
Step 16: trans-Dec-2-enoyl-[acp] <=> Decanoyl-[acp]. Decanoyl-[acp] + NAD+ <=> trans-Dec-2-enoyl-[acp] + NADH + H+ (R04961, EC 1.3.1.9). Catalysed by enoyl-[acyl-carrier protein] reductase I: AX767_19480. Alternatively: Decanoyl-[acp] + NADP+ <=> trans-Dec-2-enoyl-[acp] + NADPH + H+ (R04962, EC 1.3.1.10). Catalysed by enoyl-[acyl-carrier protein] reductase I: AX767_19480.
Step 17: Decanoyl-[acp] + Malonyl-[acyl-carrier protein] <=> 3-Oxododecanoyl-[acp]. Decanoyl-[acp] + Malonyl-[acyl-carrier protein] <=> 3-Oxododecanoyl-[acp] + CO2 + Acyl-carrier protein (R04963, EC 2.3.1.179, 2.3.1.41). Catalysed by 3-oxoacyl-[acyl-carrier-protein] synthase I: AX767_09355; 3-oxoacyl-[acyl-carrier-protein] synthase II: AX767_10330, AX767_15085, AX767_19245.
Step 18: 3-Oxododecanoyl-[acp] <=> (3R)-3-Hydroxydodecanoyl-[acyl-carrier protein]. (3R)-3-Hydroxydodecanoyl-[acyl-carrier protein] + NADP+ <=> 3-Oxododecanoyl-[acp] + NADPH + H+ (R04964, EC 1.1.1.100). Catalysed by 3-oxoacyl-[acyl-carrier protein] reductase: AX767_09240, AX767_10300, AX767_14510, fabG.
Step 19: (3R)-3-Hydroxydodecanoyl-[acyl-carrier protein] <=> trans-Dodec-2-enoyl-[acp]. (3R)-3-Hydroxydodecanoyl-[acyl-carrier protein] <=> trans-Dodec-2-enoyl-[acp] + H2O (R04965, EC 4.2.1.59). Catalysed by 3-hydroxyacyl-[acyl-carrier-protein] dehydratase: AX767_18870.
Step 20: trans-Dodec-2-enoyl-[acp] <=> Dodecanoyl-[acyl-carrier protein]. Dodecanoyl-[acyl-carrier protein] + NAD+ <=> trans-Dodec-2-enoyl-[acp] + NADH + H+ (R04724, EC 1.3.1.9). Catalysed by enoyl-[acyl-carrier protein] reductase I: AX767_19480. Alternatively: Dodecanoyl-[acyl-carrier protein] + NADP+ <=> trans-Dodec-2-enoyl-[acp] + NADPH + H+ (R04725, EC 1.3.1.10). Catalysed by enoyl-[acyl-carrier protein] reductase I: AX767_19480.
Step 21: Dodecanoyl-[acyl-carrier protein] + Malonyl-[acyl-carrier protein] <=> 3-Oxotetradecanoyl-[acp]. Dodecanoyl-[acyl-carrier protein] + Malonyl-[acyl-carrier protein] <=> 3-Oxotetradecanoyl-[acp] + CO2 + Acyl-carrier protein (R04726, EC 2.3.1.179, 2.3.1.41). Catalysed by 3-oxoacyl-[acyl-carrier-protein] synthase I: AX767_09355; 3-oxoacyl-[acyl-carrier-protein] synthase II: AX767_10330, AX767_15085, AX767_19245.
Step 22: 3-Oxotetradecanoyl-[acp] <=> (3R)-3-Hydroxytetradecanoyl-[acyl-carrier protein]. (3R)-3-Hydroxytetradecanoyl-[acyl-carrier protein] + NADP+ <=> 3-Oxotetradecanoyl-[acp] + NADPH + H+ (R04566, EC 1.1.1.100). Catalysed by 3-oxoacyl-[acyl-carrier protein] reductase: AX767_09240, AX767_10300, AX767_14510, fabG.
Step 23: (3R)-3-Hydroxytetradecanoyl-[acyl-carrier protein] <=> trans-Tetradec-2-enoyl-[acp]. (3R)-3-Hydroxytetradecanoyl-[acyl-carrier protein] <=> trans-Tetradec-2-enoyl-[acp] + H2O (R04568, EC 4.2.1.59). Catalysed by 3-hydroxyacyl-[acyl-carrier-protein] dehydratase: AX767_18870.
Step 24: trans-Tetradec-2-enoyl-[acp] <=> Tetradecanoyl-[acp]. Tetradecanoyl-[acp] + NAD+ <=> trans-Tetradec-2-enoyl-[acp] + NADH + H+ (R04966, EC 1.3.1.9). Catalysed by enoyl-[acyl-carrier protein] reductase I: AX767_19480. Alternatively: Tetradecanoyl-[acp] + NADP+ <=> trans-Tetradec-2-enoyl-[acp] + NADPH + H+ (R04967, EC 1.3.1.10). Catalysed by enoyl-[acyl-carrier protein] reductase I: AX767_19480.
Step 25: Tetradecanoyl-[acp] + Malonyl-[acyl-carrier protein] <=> 3-Oxohexadecanoyl-[acp]. Tetradecanoyl-[acp] + Malonyl-[acyl-carrier protein] <=> 3-Oxohexadecanoyl-[acp] + CO2 + Acyl-carrier protein (R04968, EC 2.3.1.179, 2.3.1.41). Catalysed by 3-oxoacyl-[acyl-carrier-protein] synthase I: AX767_09355; 3-oxoacyl-[acyl-carrier-protein] synthase II: AX767_10330, AX767_15085, AX767_19245.
Step 26: 3-Oxohexadecanoyl-[acp] <=> (3R)-3-Hydroxypalmitoyl-[acyl-carrier protein]. (3R)-3-Hydroxypalmitoyl-[acyl-carrier protein] + NADP+ <=> 3-Oxohexadecanoyl-[acp] + NADPH + H+ (R04543, EC 1.1.1.100). Catalysed by 3-oxoacyl-[acyl-carrier protein] reductase: AX767_09240, AX767_10300, AX767_14510, fabG.
Step 27: (3R)-3-Hydroxypalmitoyl-[acyl-carrier protein] <=> trans-Hexadec-2-enoyl-[acp]. (3R)-3-Hydroxypalmitoyl-[acyl-carrier protein] <=> trans-Hexadec-2-enoyl-[acp] + H2O (R04544, EC 4.2.1.59). Catalysed by 3-hydroxyacyl-[acyl-carrier-protein] dehydratase: AX767_18870.
Step 28: trans-Hexadec-2-enoyl-[acp] <=> Hexadecanoyl-[acp]. Hexadecanoyl-[acp] + NAD+ <=> trans-Hexadec-2-enoyl-[acp] + NADH + H+ (R04969, EC 1.3.1.9). Catalysed by enoyl-[acyl-carrier protein] reductase I: AX767_19480. Alternatively: Hexadecanoyl-[acp] + NADP+ <=> trans-Hexadec-2-enoyl-[acp] + NADPH + H+ (R04970, EC 1.3.1.10). Catalysed by enoyl-[acyl-carrier protein] reductase I: AX767_19480.

beta-Oxidation (module M00087, complete in this genome):
Step 1: Palmitoyl-CoA <=> trans-Hexadec-2-enoyl-CoA. Palmitoyl-CoA + FAD <=> trans-Hexadec-2-enoyl-CoA + FADH2 (R01279, EC 1.3.8.7, 1.3.8.8). Catalysed by acyl-CoA dehydrogenase: AX767_04030, AX767_08050, AX767_17415, AX767_18960; long-chain-acyl-CoA dehydrogenase: AX767_11970.
Step 2: trans-Hexadec-2-enoyl-CoA <=> (S)-3-Hydroxyhexadecanoyl-CoA. (S)-3-Hydroxyhexadecanoyl-CoA <=> trans-Hexadec-2-enoyl-CoA + H2O (R04738, EC 4.2.1.17). Catalysed by enoyl-CoA hydratase: AX767_13595.
Step 3: (S)-3-Hydroxyhexadecanoyl-CoA <=> 3-Oxopalmitoyl-CoA. (S)-3-Hydroxyhexadecanoyl-CoA + NAD+ <=> 3-Oxopalmitoyl-CoA + NADH + H+ (R04737, EC 1.1.1.35). Catalysed by 3-hydroxyacyl-CoA dehydrogenase: AX767_04045, AX767_07305, AX767_17425, AX767_20120.
Step 4: 3-Oxopalmitoyl-CoA <=> Tetradecanoyl-CoA + Acetyl-CoA. Tetradecanoyl-CoA + Acetyl-CoA <=> CoA + 3-Oxopalmitoyl-CoA (R03991, EC 2.3.1.16). Catalysed by acetyl-CoA acyltransferase: AX767_04035, AX767_11980, AX767_20110, AX767_07300.
Step 5: Tetradecanoyl-CoA <=> trans-Tetradec-2-enoyl-CoA. Tetradecanoyl-CoA + FAD <=> trans-Tetradec-2-enoyl-CoA + FADH2 (R03990, EC 1.3.8.7, 1.3.8.8). Catalysed by acyl-CoA dehydrogenase: AX767_04030, AX767_08050, AX767_17415, AX767_18960; long-chain-acyl-CoA dehydrogenase: AX767_11970.
Step 6: trans-Tetradec-2-enoyl-CoA <=> (S)-3-Hydroxytetradecanoyl-CoA. (S)-3-Hydroxytetradecanoyl-CoA <=> trans-Tetradec-2-enoyl-CoA + H2O (R04740, EC 4.2.1.17). Catalysed by enoyl-CoA hydratase: AX767_13595.
Step 7: (S)-3-Hydroxytetradecanoyl-CoA <=> 3-Oxotetradecanoyl-CoA. (S)-3-Hydroxytetradecanoyl-CoA + NAD+ <=> 3-Oxotetradecanoyl-CoA + NADH (R04739, EC 1.1.1.35). Catalysed by 3-hydroxyacyl-CoA dehydrogenase: AX767_04045, AX767_07305, AX767_17425, AX767_20120.
Step 8: 3-Oxotetradecanoyl-CoA <=> Lauroyl-CoA + Acetyl-CoA. Lauroyl-CoA + Acetyl-CoA <=> CoA + 3-Oxotetradecanoyl-CoA (R03858, EC 2.3.1.16). Catalysed by acetyl-CoA acyltransferase: AX767_04035, AX767_11980, AX767_20110, AX767_07300.
Step 9: Lauroyl-CoA <=> 2-trans-Dodecenoyl-CoA. Lauroyl-CoA + FAD <=> 2-trans-Dodecenoyl-CoA + FADH2 (R03857, EC 1.3.8.7, 1.3.8.8). Catalysed by acyl-CoA dehydrogenase: AX767_04030, AX767_08050, AX767_17415, AX767_18960; long-chain-acyl-CoA dehydrogenase: AX767_11970.
Step 10: 2-trans-Dodecenoyl-CoA <=> (S)-3-Hydroxydodecanoyl-CoA. (S)-3-Hydroxydodecanoyl-CoA <=> 2-trans-Dodecenoyl-CoA + H2O (R04170, EC 4.2.1.17). Catalysed by enoyl-CoA hydratase: AX767_13595.
Step 11: (S)-3-Hydroxydodecanoyl-CoA <=> 3-Oxododecanoyl-CoA. (S)-3-Hydroxydodecanoyl-CoA + NAD+ <=> 3-Oxododecanoyl-CoA + NADH + H+ (R04741, EC 1.1.1.35). Catalysed by 3-hydroxyacyl-CoA dehydrogenase: AX767_04045, AX767_07305, AX767_17425, AX767_20120.
Step 12: 3-Oxododecanoyl-CoA <=> Decanoyl-CoA + Acetyl-CoA. Decanoyl-CoA + Acetyl-CoA <=> CoA + 3-Oxododecanoyl-CoA (R04742, EC 2.3.1.16). Catalysed by acetyl-CoA acyltransferase: AX767_04035, AX767_11980, AX767_20110, AX767_07300.
Step 13: Decanoyl-CoA <=> trans-Dec-2-enoyl-CoA. Decanoyl-CoA + FAD <=> trans-Dec-2-enoyl-CoA + FADH2 (R04754, EC 1.3.8.7, 1.3.8.8). Catalysed by acyl-CoA dehydrogenase: AX767_04030, AX767_08050, AX767_17415, AX767_18960; long-chain-acyl-CoA dehydrogenase: AX767_11970.
Step 14: trans-Dec-2-enoyl-CoA <=> (S)-Hydroxydecanoyl-CoA. (S)-Hydroxydecanoyl-CoA <=> trans-Dec-2-enoyl-CoA + H2O (R04744, EC 4.2.1.17). Catalysed by enoyl-CoA hydratase: AX767_13595.
Step 15: (S)-Hydroxydecanoyl-CoA <=> 3-Oxodecanoyl-CoA. (S)-Hydroxydecanoyl-CoA + NAD+ <=> 3-Oxodecanoyl-CoA + NADH + H+ (R04743, EC 1.1.1.35). Catalysed by 3-hydroxyacyl-CoA dehydrogenase: AX767_04045, AX767_07305, AX767_17425, AX767_20120.
Step 16: 3-Oxodecanoyl-CoA <=> Octanoyl-CoA + Acetyl-CoA. Octanoyl-CoA + Acetyl-CoA <=> CoA + 3-Oxodecanoyl-CoA (R03778, EC 2.3.1.16). Catalysed by acetyl-CoA acyltransferase: AX767_04035, AX767_11980, AX767_20110, AX767_07300.
Step 17: Octanoyl-CoA <=> trans-Oct-2-enoyl-CoA. Octanoyl-CoA + FAD <=> trans-Oct-2-enoyl-CoA + FADH2 (R03777, EC 1.3.8.7, 1.3.8.8). Catalysed by acyl-CoA dehydrogenase: AX767_04030, AX767_08050, AX767_17415, AX767_18960; long-chain-acyl-CoA dehydrogenase: AX767_11970.
Step 18: trans-Oct-2-enoyl-CoA <=> (S)-3-Hydroxyoctanoyl-CoA. (S)-3-Hydroxyoctanoyl-CoA <=> trans-Oct-2-enoyl-CoA + H2O (R04746, EC 4.2.1.17). Catalysed by enoyl-CoA hydratase: AX767_13595.
Step 19: (S)-3-Hydroxyoctanoyl-CoA <=> 3-Oxooctanoyl-CoA. (S)-3-Hydroxyoctanoyl-CoA + NAD+ <=> 3-Oxooctanoyl-CoA + NADH + H+ (R04745, EC 1.1.1.35). Catalysed by 3-hydroxyacyl-CoA dehydrogenase: AX767_04045, AX767_07305, AX767_17425, AX767_20120.
Step 20: 3-Oxooctanoyl-CoA <=> Hexanoyl-CoA + Acetyl-CoA. Hexanoyl-CoA + Acetyl-CoA <=> CoA + 3-Oxooctanoyl-CoA (R04747, EC 2.3.1.16). Catalysed by acetyl-CoA acyltransferase: AX767_04035, AX767_11980, AX767_20110, AX767_07300.
Step 21: Hexanoyl-CoA <=> trans-Hex-2-enoyl-CoA. Hexanoyl-CoA + FAD <=> trans-Hex-2-enoyl-CoA + FADH2 (R04751, EC 1.3.8.1, 1.3.8.7, 1.3.8.8). Catalysed by butyryl-CoA dehydrogenase: AX767_13255; acyl-CoA dehydrogenase: AX767_04030, AX767_08050, AX767_17415, AX767_18960; long-chain-acyl-CoA dehydrogenase: AX767_11970.
Step 22: trans-Hex-2-enoyl-CoA <=> (S)-Hydroxyhexanoyl-CoA. (S)-Hydroxyhexanoyl-CoA <=> trans-Hex-2-enoyl-CoA + H2O (R04749, EC 4.2.1.17). Catalysed by enoyl-CoA hydratase: AX767_13595.
Step 23: (S)-Hydroxyhexanoyl-CoA <=> 3-Oxohexanoyl-CoA. (S)-Hydroxyhexanoyl-CoA + NAD+ <=> 3-Oxohexanoyl-CoA + NADH + H+ (R04748, EC 1.1.1.35). Catalysed by 3-hydroxyacyl-CoA dehydrogenase: AX767_04045, AX767_07305, AX767_17425, AX767_20120.
Step 24: 3-Oxohexanoyl-CoA <=> Butanoyl-CoA + Acetyl-CoA. Acetyl-CoA + Butanoyl-CoA <=> CoA + 3-Oxohexanoyl-CoA (R01177, EC 2.3.1.16, 2.3.1.9). Catalysed by acetyl-CoA C-acetyltransferase: AX767_01115, AX767_04035, AX767_11980, AX767_13245, AX767_17060, AX767_20110; acetyl-CoA acyltransferase: AX767_04035, AX767_11980, AX767_20110, AX767_07300.
Step 25: Butanoyl-CoA <=> Crotonoyl-CoA. Butanoyl-CoA + FAD <=> FADH2 + Crotonoyl-CoA (R01175, EC 1.3.8.1, 1.3.8.7). Catalysed by butyryl-CoA dehydrogenase: AX767_13255; acyl-CoA dehydrogenase: AX767_04030, AX767_08050, AX767_17415, AX767_18960.
Step 26: Crotonoyl-CoA <=> (S)-3-Hydroxybutanoyl-CoA. (S)-3-Hydroxybutanoyl-CoA <=> Crotonoyl-CoA + H2O (R03026, EC 4.2.1.17). Catalysed by enoyl-CoA hydratase: AX767_13595.
Step 27: (S)-3-Hydroxybutanoyl-CoA <=> Acetoacetyl-CoA. (S)-3-Hydroxybutanoyl-CoA + NAD+ <=> Acetoacetyl-CoA + NADH + H+ (R01975, EC 1.1.1.35). Catalysed by 3-hydroxyacyl-CoA dehydrogenase: AX767_04045, AX767_07305, AX767_17425, AX767_20120.
Step 28: Acetoacetyl-CoA <=> Acetyl-CoA. 2 Acetyl-CoA <=> CoA + Acetoacetyl-CoA (R00238, EC 2.3.1.16, 2.3.1.9). Catalysed by acetyl-CoA C-acetyltransferase: AX767_01115, AX767_04035, AX767_11980, AX767_13245, AX767_17060, AX767_20110; acetyl-CoA acyltransferase: AX767_04035, AX767_11980, AX767_20110, AX767_07300.

Tetrahydrofolate biosynthesis, GTP => THF (module M00126, complete in this genome):
Step 1: GTP <=> Formamidopyrimidine nucleoside triphosphate. GTP + H2O <=> Formamidopyrimidine nucleoside triphosphate (R00428, EC 3.5.4.16). Catalysed by GTP cyclohydrolase IA: AX767_05055.
Step 2: Formamidopyrimidine nucleoside triphosphate <=> 2,5-Diaminopyrimidine nucleoside triphosphate. Formamidopyrimidine nucleoside triphosphate + H2O <=> 2,5-Diaminopyrimidine nucleoside triphosphate + Formate (R05046, EC 3.5.4.16). Catalysed by GTP cyclohydrolase IA: AX767_05055.
Step 3: 2,5-Diaminopyrimidine nucleoside triphosphate <=> 2,5-Diamino-6-(5'-triphosphoryl-3',4'-trihydroxy-2'-oxopentyl)-amino-4-oxopyrimidine (R05048, EC 3.5.4.16). Catalysed by GTP cyclohydrolase IA: AX767_05055.
Step 4: 2,5-Diamino-6-(5'-triphosphoryl-3',4'-trihydroxy-2'-oxopentyl)-amino-4-oxopyrimidine <=> 7,8-Dihydroneopterin 3'-triphosphate. 7,8-Dihydroneopterin 3'-triphosphate + H2O <=> 2,5-Diamino-6-(5'-triphosphoryl-3',4'-trihydroxy-2'-oxopentyl)-amino-4-oxopyrimidine (R04639, EC 3.5.4.16). Catalysed by GTP cyclohydrolase IA: AX767_05055.
Step 5: 7,8-Dihydroneopterin 3'-triphosphate <=> Dihydroneopterin phosphate. 7,8-Dihydroneopterin 3'-triphosphate + H2O <=> Dihydroneopterin phosphate + Diphosphate (R04638, EC 3.6.1.67). Catalysed by dihydroneopterin triphosphate diphosphatase: AX767_05065.
Step 6: Dihydroneopterin phosphate <=> 7,8-Dihydroneopterin. Reaction R04621. No gene is listed for this step.
* Alternative to steps 5-6: 7,8-Dihydroneopterin 3'-triphosphate <=> 7,8-Dihydroneopterin. 7,8-Dihydroneopterin 3'-triphosphate + 3 H2O <=> 7,8-Dihydroneopterin + 3 Orthophosphate (R04620, EC 3.1.3.1). Catalysed by alkaline phosphatase D: AX767_10015.
Step 7: 7,8-Dihydroneopterin <=> 6-(Hydroxymethyl)-7,8-dihydropterin. 7,8-Dihydroneopterin <=> Glycolaldehyde + 6-(Hydroxymethyl)-7,8-dihydropterin (R03504, EC 4.1.2.25). Catalysed by 7,8-dihydroneopterin aldolase/epimerase/oxygenase: AX767_06315.
Step 8: 6-(Hydroxymethyl)-7,8-dihydropterin <=> 6-Hydroxymethyl-7,8-dihydropterin diphosphate. ATP + 6-(Hydroxymethyl)-7,8-dihydropterin <=> AMP + 6-Hydroxymethyl-7,8-dihydropterin diphosphate (R03503, EC 2.7.6.3). Catalysed by 2-amino-4-hydroxy-6-hydroxymethyldihydropteridine diphosphokinase: AX767_15480.
Step 9: From the product of step 7: 6-(Hydroxymethyl)-7,8-dihydropterin <=> Dihydropteroate. 6-(Hydroxymethyl)-7,8-dihydropterin + 4-Aminobenzoate <=> Dihydropteroate + H2O (R03066, EC 2.5.1.15). Catalysed by dihydropteroate synthase: AX767_18940.
Step 10: From the product of step 8: 6-Hydroxymethyl-7,8-dihydropterin diphosphate <=> Dihydropteroate. 6-Hydroxymethyl-7,8-dihydropterin diphosphate + 4-Aminobenzoate <=> Diphosphate + Dihydropteroate (R03067, EC 2.5.1.15). Catalysed by dihydropteroate synthase: AX767_18940.
Step 11: Dihydropteroate <=> Dihydrofolate. ATP + Dihydropteroate + L-Glutamate <=> ADP + Orthophosphate + Dihydrofolate (R02237, EC 6.3.2.12, 6.3.2.17). Catalysed by dihydrofolate synthase / folylpolyglutamate synthase: AX767_03900.
Step 12: Dihydrofolate <=> Tetrahydrofolate. Tetrahydrofolate + NAD+ <=> Dihydrofolate + NADH + H+ (R00936, EC 1.5.1.3). Catalysed by dihydrofolate reductase: AX767_03410. Alternatively: Tetrahydrofolate + NADP+ <=> Dihydrofolate + NADPH + H+ (R00939, EC 1.5.1.3). Catalysed by dihydrofolate reductase: AX767_03410.

De novo purine biosynthesis, PRPP + glutamine => IMP (module M00048, complete in this genome):
Step 1: 5-Phospho-alpha-D-ribose 1-diphosphate + L-Glutamine <=> 5-Phosphoribosylamine. 5-Phosphoribosylamine + Diphosphate + L-Glutamate <=> L-Glutamine + 5-Phospho-alpha-D-ribose 1-diphosphate + H2O (R01072, EC 2.4.2.14). Catalysed by amidophosphoribosyltransferase: AX767_03885.
Step 2: 5-Phosphoribosylamine <=> 5'-Phosphoribosylglycinamide. ATP + 5-Phosphoribosylamine + Glycine <=> ADP + Orthophosphate + 5'-Phosphoribosylglycinamide (R04144, EC 6.3.4.13). Catalysed by phosphoribosylamine---glycine ligase: AX767_19280.
Step 3: 5'-Phosphoribosylglycinamide <=> 5'-Phosphoribosyl-N-formylglycinamide. 10-Formyltetrahydrofolate + 5'-Phosphoribosylglycinamide <=> Tetrahydrofolate + 5'-Phosphoribosyl-N-formylglycinamide (R04325, EC 2.1.2.2). Catalysed by phosphoribosylglycinamide formyltransferase 1: AX767_14575. Alternatively: Formate + ATP + 5'-Phosphoribosylglycinamide <=> ADP + Orthophosphate + 5'-Phosphoribosyl-N-formylglycinamide (R06974, EC 6.3.1.21). Catalysed by phosphoribosylglycinamide formyltransferase 2: AX767_07710.
Step 4: 5'-Phosphoribosyl-N-formylglycinamide <=> 2-(Formamido)-N1-(5'-phosphoribosyl)acetamidine. ATP + 5'-Phosphoribosyl-N-formylglycinamide + L-Glutamine + H2O <=> ADP + Orthophosphate + 2-(Formamido)-N1-(5'-phosphoribosyl)acetamidine + L-Glutamate (R04463, EC 6.3.5.3). Catalysed by phosphoribosylformylglycinamidine synthase: AX767_20185.
Step 5: 2-(Formamido)-N1-(5'-phosphoribosyl)acetamidine <=> Aminoimidazole ribotide. ATP + 2-(Formamido)-N1-(5'-phosphoribosyl)acetamidine <=> ADP + Orthophosphate + Aminoimidazole ribotide (R04208, EC 6.3.3.1). Catalysed by phosphoribosylformylglycinamidine cyclo-ligase: AX767_15465.
Step 6: Aminoimidazole ribotide <=> 5-Carboxyamino-1-(5-phospho-D-ribosyl)imidazole. ATP + Aminoimidazole ribotide + HCO3- <=> ADP + Orthophosphate + 5-Carboxyamino-1-(5-phospho-D-ribosyl)imidazole (R07404, EC 6.3.4.18). Catalysed by 5-(carboxyamino)imidazole ribonucleotide synthase: AX767_11460.
Step 7: 5-Carboxyamino-1-(5-phospho-D-ribosyl)imidazole <=> 1-(5-Phospho-D-ribosyl)-5-amino-4-imidazolecarboxylate (R07405, EC 5.4.99.18). Catalysed by 5-(carboxyamino)imidazole ribonucleotide mutase: AX767_11455.
Step 8: 1-(5-Phospho-D-ribosyl)-5-amino-4-imidazolecarboxylate <=> 1-(5'-Phosphoribosyl)-5-amino-4-(N-succinocarboxamide)-imidazole. ATP + 1-(5-Phospho-D-ribosyl)-5-amino-4-imidazolecarboxylate + L-Aspartate <=> ADP + Orthophosphate + 1-(5'-Phosphoribosyl)-5-amino-4-(N-succinocarboxamide)-imidazole (R04591, EC 6.3.2.6). Catalysed by phosphoribosylaminoimidazole-succinocarboxamide synthase: AX767_11410.
Step 9: 1-(5'-Phosphoribosyl)-5-amino-4-(N-succinocarboxamide)-imidazole <=> 1-(5'-Phosphoribosyl)-5-amino-4-imidazolecarboxamide. 1-(5'-Phosphoribosyl)-5-amino-4-(N-succinocarboxamide)-imidazole <=> Fumarate + 1-(5'-Phosphoribosyl)-5-amino-4-imidazolecarboxamide (R04559, EC 4.3.2.2). Catalysed by adenylosuccinate lyase: AX767_11190.
Step 10: 1-(5'-Phosphoribosyl)-5-amino-4-imidazolecarboxamide <=> 1-(5'-Phosphoribosyl)-5-formamido-4-imidazolecarboxamide. 10-Formyltetrahydrofolate + 1-(5'-Phosphoribosyl)-5-amino-4-imidazolecarboxamide <=> Tetrahydrofolate + 1-(5'-Phosphoribosyl)-5-formamido-4-imidazolecarboxamide (R04560, EC 2.1.2.3). Catalysed by phosphoribosylaminoimidazolecarboxamide formyltransferase / IMP cyclohydrolase: purH (AX767_13675).
Step 11: 1-(5'-Phosphoribosyl)-5-formamido-4-imidazolecarboxamide <=> IMP. IMP + H2O <=> 1-(5'-Phosphoribosyl)-5-formamido-4-imidazolecarboxamide (R01127, EC 3.5.4.10). Catalysed by phosphoribosylaminoimidazolecarboxamide formyltransferase / IMP cyclohydrolase: purH.

Valine/isoleucine biosynthesis, pyruvate => valine / 2-oxobutanoate => isoleucine (module M00019, complete in this genome):
Step 1: Pyruvate <=> (S)-2-Acetolactate. (S)-2-Acetolactate + CO2 <=> 2 Pyruvate (R00226, EC 2.2.1.6). Catalysed by acetolactate synthase I/II/III large subunit: AX767_17175, AX767_20650; acetolactate synthase I/III small subunit: AX767_20645.
Step 2: (S)-2-Acetolactate <=> 3-Hydroxy-3-methyl-2-oxobutanoic acid (R05071, EC 1.1.1.86). Catalysed by ketol-acid reductoisomerase: AX767_20640.
Step 3: 3-Hydroxy-3-methyl-2-oxobutanoic acid => (R)-2,3-Dihydroxy-3-methylbutanoate. (R)-2,3-Dihydroxy-3-methylbutanoate + NADP+ <=> 3-Hydroxy-3-methyl-2-oxobutanoic acid + NADPH + H+ (R04440, EC 1.1.1.86). Catalysed by ketol-acid reductoisomerase: AX767_20640.
* Alternative to steps 2-3: (S)-2-Acetolactate => (R)-2,3-Dihydroxy-3-methylbutanoate. (R)-2,3-Dihydroxy-3-methylbutanoate + NADP+ <=> (S)-2-Acetolactate + NADPH + H+ (R04439, EC 1.1.1.86). Catalysed by ketol-acid reductoisomerase: AX767_20640.
Step 4: (R)-2,3-Dihydroxy-3-methylbutanoate <=> 3-Methyl-2-oxobutanoic acid. (R)-2,3-Dihydroxy-3-methylbutanoate <=> 3-Methyl-2-oxobutanoic acid + H2O (R04441, EC 4.2.1.9). Catalysed by dihydroxy-acid dehydratase: AX767_18485.
Step 5: 3-Methyl-2-oxobutanoic acid <=> L-Valine. L-Valine + 2-Oxoglutarate <=> 3-Methyl-2-oxobutanoic acid + L-Glutamate (R01214, EC 2.6.1.42). Catalysed by branched-chain amino acid aminotransferase: AX767_09400.
Step 6: New starting compound: 2-Oxobutanoate <=> (S)-2-Aceto-2-hydroxybutanoate. Pyruvate + 2-Oxobutanoate <=> (S)-2-Aceto-2-hydroxybutanoate + CO2 (R08648, EC 2.2.1.6). Catalysed by acetolactate synthase I/II/III large subunit: AX767_17175, AX767_20650; acetolactate synthase I/III small subunit: AX767_20645.
Step 7: (S)-2-Aceto-2-hydroxybutanoate <=> (R)-3-Hydroxy-3-methyl-2-oxopentanoate (R05069, EC 1.1.1.86). Catalysed by ketol-acid reductoisomerase: AX767_20640.
Step 8: (R)-3-Hydroxy-3-methyl-2-oxopentanoate => (R)-2,3-Dihydroxy-3-methylpentanoate. (R)-2,3-Dihydroxy-3-methylpentanoate + NADP+ <=> (R)-3-Hydroxy-3-methyl-2-oxopentanoate + NADPH + H+ (R05068, EC 1.1.1.86). Catalysed by ketol-acid reductoisomerase: AX767_20640.
Step 9: (R)-2,3-Dihydroxy-3-methylpentanoate <=> (S)-3-Methyl-2-oxopentanoic acid. (R)-2,3-Dihydroxy-3-methylpentanoate <=> (S)-3-Methyl-2-oxopentanoic acid + H2O (R05070, EC 4.2.1.9). Catalysed by dihydroxy-acid dehydratase: AX767_18485.
Step 10: (S)-3-Methyl-2-oxopentanoic acid <=> L-Isoleucine. L-Isoleucine + 2-Oxoglutarate <=> (S)-3-Methyl-2-oxopentanoic acid + L-Glutamate (R02199, EC 2.6.1.42). Catalysed by branched-chain amino acid aminotransferase: AX767_09400.

Glycolysis (Embden-Meyerhof pathway), glucose => pyruvate (module M00001, complete in this genome):
Step 1: alpha-D-Glucose <=> alpha-D-Glucose 6-phosphate. ATP + alpha-D-Glucose <=> ADP + alpha-D-Glucose 6-phosphate (R01786, EC 2.7.1.2). Catalysed by glucokinase: AX767_06285. Alternatively: Polyphosphate + alpha-D-Glucose <=> Polyphosphate + alpha-D-Glucose 6-phosphate (R02189, EC 2.7.1.63). Catalysed by polyphosphate glucokinase: AX767_03775.
Step 2: alpha-D-Glucose 6-phosphate <=> D-Fructose 6-phosphate (R13199, EC 5.3.1.9). Catalysed by glucose-6-phosphate isomerase: pgi (AX767_03765), AX767_05820.
Step 3: D-Fructose 6-phosphate <=> D-Fructose 1,6-bisphosphate. ATP + D-Fructose 6-phosphate <=> ADP + D-Fructose 1,6-bisphosphate (R00756, EC 2.7.1.11). Catalysed by ATP-dependent phosphofructokinase / diphosphate-dependent phosphofructokinase: AX767_11965.
Step 4: D-Fructose 1,6-bisphosphate <=> Glycerone phosphate + D-Glyceraldehyde 3-phosphate (R01068, EC 4.1.2.13). Catalysed by fructose-bisphosphate aldolase, class I: AX767_03675, AX767_11405.
Step 5: Glycerone phosphate <=> D-Glyceraldehyde 3-phosphate. D-Glyceraldehyde 3-phosphate <=> Glycerone phosphate (R01015, EC 5.3.1.1). Catalysed by triosephosphate isomerase (TIM): AX767_02470, AX767_03665.
Step 6: D-Glyceraldehyde 3-phosphate <=> 3-Phospho-D-glyceroyl phosphate. D-Glyceraldehyde 3-phosphate + Orthophosphate + NAD+ <=> 3-Phospho-D-glyceroyl phosphate + NADH + H+ (R01061, EC 1.2.1.12). Catalysed by glyceraldehyde 3-phosphate dehydrogenase (phosphorylating): AX767_10770.
Step 7: 3-Phospho-D-glyceroyl phosphate <=> 3-Phospho-D-glycerate. ATP + 3-Phospho-D-glycerate <=> ADP + 3-Phospho-D-glyceroyl phosphate (R01512, EC 2.7.2.3). Catalysed by phosphoglycerate kinase: AX767_11385.
Step 8: 3-Phospho-D-glycerate <=> 2-Phospho-D-glycerate. 2-Phospho-D-glycerate <=> 3-Phospho-D-glycerate (R01518, EC 5.4.2.11). Catalysed by 2,3-bisphosphoglycerate-dependent phosphoglycerate mutase: gpmA (AX767_04990), AX767_06355; 2,3-bisphosphoglycerate-dependent phosphoglycerate mutase: AX767_06645, AX767_14105.
Step 9: 2-Phospho-D-glycerate <=> Phosphoenolpyruvate. 2-Phospho-D-glycerate <=> Phosphoenolpyruvate + H2O (R00658, EC 4.2.1.11). Catalysed by enolase 1/2/3: eno (AX767_02155).
Step 10: Phosphoenolpyruvate <=> Pyruvate. ATP + Pyruvate <=> ADP + Phosphoenolpyruvate (R00200, EC 2.7.1.40). Catalysed by pyruvate kinase: AX767_11395.

Histidine biosynthesis, PRPP => histidine (module M00026, complete in this genome):
Step 1: 5-Phospho-alpha-D-ribose 1-diphosphate <=> 1-(5-Phospho-D-ribosyl)-ATP. 1-(5-Phospho-D-ribosyl)-ATP + Diphosphate <=> ATP + 5-Phospho-alpha-D-ribose 1-diphosphate (R01071, EC 2.4.2.17). Catalysed by ATP phosphoribosyltransferase: hisG (AX767_05515).
Step 2: 1-(5-Phospho-D-ribosyl)-ATP <=> Phosphoribosyl-AMP. 1-(5-Phospho-D-ribosyl)-ATP + H2O <=> Phosphoribosyl-AMP + Diphosphate (R04035, EC 3.6.1.31). Catalysed by phosphoribosyl-ATP pyrophosphohydrolase: AX767_05455.
Step 3: Phosphoribosyl-AMP <=> 5-(5-Phospho-D-ribosylaminoformimino)-1-(5-phosphoribosyl)-imidazole-4-carboxamide. Phosphoribosyl-AMP + H2O <=> 5-(5-Phospho-D-ribosylaminoformimino)-1-(5-phosphoribosyl)-imidazole-4-carboxamide (R04037, EC 3.5.4.19). Catalysed by phosphoribosyl-AMP cyclohydrolase: hisI (AX767_05460).
Step 4: 5-(5-Phospho-D-ribosylaminoformimino)-1-(5-phosphoribosyl)-imidazole-4-carboxamide <=> N-(5'-Phospho-D-1'-ribulosylformimino)-5-amino-1-(5''-phospho-D-ribosyl)-4-imidazolecarboxamide (R04640, EC 5.3.1.16). Catalysed by phosphoribosylformimino-5-aminoimidazole carboxamide ribotide isomerase: AX767_05475.
Step 5: N-(5'-Phospho-D-1'-ribulosylformimino)-5-amino-1-(5''-phospho-D-ribosyl)-4-imidazolecarboxamide <=> D-erythro-1-(Imidazol-4-yl)glycerol 3-phosphate. N-(5'-Phospho-D-1'-ribulosylformimino)-5-amino-1-(5''-phospho-D-ribosyl)-4-imidazolecarboxamide + L-Glutamine <=> D-erythro-1-(Imidazol-4-yl)glycerol 3-phosphate + 1-(5'-Phosphoribosyl)-5-amino-4-imidazolecarboxamide + L-Glutamate (R04558, EC 4.3.2.10). Catalysed by imidazole glycerol-phosphate synthase subunit HisF: AX767_05465; imidazole glycerol-phosphate synthase subunit HisH: hisH (AX767_05480).
Step 6: D-erythro-1-(Imidazol-4-yl)glycerol 3-phosphate <=> 3-(Imidazol-4-yl)-2-oxopropyl phosphate. D-erythro-1-(Imidazol-4-yl)glycerol 3-phosphate <=> 3-(Imidazol-4-yl)-2-oxopropyl phosphate + H2O (R03457, EC 4.2.1.19). Catalysed by imidazoleglycerol-phosphate dehydratase: AX767_05485.
Step 7: 3-(Imidazol-4-yl)-2-oxopropyl phosphate <=> L-Histidinol phosphate. L-Histidinol phosphate + 2-Oxoglutarate <=> 3-(Imidazol-4-yl)-2-oxopropyl phosphate + L-Glutamate (R03243, EC 2.6.1.9). Catalysed by histidinol-phosphate aminotransferase: AX767_05490, AX767_15550, AX767_18615.
Step 8: L-Histidinol phosphate <=> L-Histidinol. L-Histidinol phosphate + H2O <=> L-Histidinol + Orthophosphate (R03013, EC 3.1.3.15). Catalysed by histidinol-phosphatase: AX767_06295.
Step 9: L-Histidinol <=> L-Histidinal. L-Histidinol + NAD+ <=> L-Histidinal + NADH + H+ (R03012, EC 1.1.1.23). Catalysed by histidinol dehydrogenase: AX767_05510.
Step 10: L-Histidinal <=> L-Histidine. L-Histidinal + H2O + NAD+ <=> L-Histidine + NADH + H+ (R01163, EC 1.1.1.23). Catalysed by histidinol dehydrogenase: AX767_05510.

Lysine biosynthesis, succinyl-DAP pathway, aspartate => lysine (module M00016, complete in this genome):
Step 1: L-Aspartate <=> 4-Phospho-L-aspartate. ATP + L-Aspartate <=> ADP + 4-Phospho-L-aspartate (R00480, EC 2.7.2.4). Catalysed by aspartate kinase: AX767_18150.
Step 2: 4-Phospho-L-aspartate <=> L-Aspartate 4-semialdehyde. L-Aspartate 4-semialdehyde + Orthophosphate + NADP+ <=> 4-Phospho-L-aspartate + NADPH + H+ (R02291, EC 1.2.1.11). Catalysed by aspartate-semialdehyde dehydrogenase: AX767_15220.
Step 3: L-Aspartate 4-semialdehyde <=> (2S,4S)-4-Hydroxy-2,3,4,5-tetrahydrodipicolinate. L-Aspartate 4-semialdehyde + Pyruvate <=> (2S,4S)-4-Hydroxy-2,3,4,5-tetrahydrodipicolinate + H2O (R10147, EC 4.3.3.7). Catalysed by 4-hydroxy-tetrahydrodipicolinate synthase: AX767_02085, AX767_04560, AX767_12995, AX767_17395.
